D3R19 (sirno/niche_expansion_data): NAD Metabolism
Organism: an organism or community that the file does not name
6 reactions and 7 genes.
The model file names no subsystems; reactions are grouped by the subsystem or pathway that their identifiers have in BiGG, VMH, KEGG or MetaCyc, so a group may be only a fragment of its pathway.

- ATP + Deamino-NAD+ + L-Glutamine + H2O -> AMP + L-Glutamate + H+ + NAD+ + Diphosphate in the cytosol. Nicotinate-mononucleotide adenylyltransferase (EC 6.3.5.1), encoded by SEED_fig_6666666_289145_peg_1011 or SEED_fig_6666666_289145_peg_133.
- H2O + NMN -> Phosphate + N Ribosylnicotinamide C11H15N2O5 in the cytosol. Nicotinamide ribonucleotide phosphohydrolase (EC 3.1.3.5), encoded by SEED_fig_6666666_289145_peg_1525 or SEED_fig_6666666_289145_peg_2259 or SEED_fig_6666666_289145_peg_2531.
- Phosphate + N Ribosylnicotinamide C11H15N2O5 <-> H+ + Nicotinamide + Alpha-D-Ribose 1-phosphate in the cytosol. Purine nucleoside phosphorylase (EC 2.4.2.1), encoded by SEED_fig_6666666_289145_peg_2186 or SEED_fig_6666666_289145_peg_2496.
- H+ + Nicotinate + Alpha-D-Ribose 1-phosphate -> Phosphate + Nicotinate D-ribonucleoside in the cytosol. Nucleotide phosphatase (EC 2.4.2.1), encoded by SEED_fig_6666666_289145_peg_2186.
- ATP + Nicotinate D-ribonucleoside -> ADP + H+ + Nicotinate D-ribonucleotide in the cytosol. Nicotinate D-ribonucleotide synthase (ATP) (EC 2.7.1.173), encoded by SEED_fig_6666666_289145_peg_1525 or SEED_fig_6666666_289145_peg_2531.
- H2O + Nicotinate D-ribonucleotide -> Phosphate + Nicotinate D-ribonucleoside in the cytosol. 5'-nucleotidase (EC 3.1.3.5), encoded by SEED_fig_6666666_289145_peg_2259 or SEED_fig_6666666_289145_peg_2531.